Vitamin B12 metabolism in Shigella dysenteriae 1617
Subsystem of AGORA2 Shigella dysenteriae 1617, a genome-scale metabolic model of Shigella dysenteriae 1617, version 2.01. It holds 15 reactions and 10 genes.

reaction | equation | compartment | EC | gene rule | PMID
ADCPS1: adenosylcobinamide-phosphate synthase | adenosyl-cobyric acid + 1-Aminopropan-2-ol + ATP -> Adenosyl cobinamide + ADP + H+ + phosphate | cytosol | 6.3.1.10 | 754093.3.4776_35.peg or 754093.3.5049.peg | -
ADOCBIK: Adenosyl cobinamide kinase | Adenosyl cobinamide + ATP -> Adenosyl cobinamide phosphate + ADP + H+ | cytosol | 2.7.1.156 | SD1617_RS21000 | -
ACBIPGT: Adenosyl cobinamide phosphate guanyltransferase | Adenosyl cobinamide phosphate + GTP + H+ -> Adenosine-GDP-cobinamide + Diphosphate | cytosol | 2.7.1.156 | 754093.3.4776_35.peg | -
ADOCBLS: Adenosylcobalamin 5-phosphate synthase | Adenosine-GDP-cobinamide + N1-(alpha-D-ribosyl)-5,6-dimethylbenzimidazole -> Adenosylcobalamin + GMP + H+ | cytosol | 3.1.3.73 | 754093.3.4777_37.peg | -
ADOCBIK2: Adenosyl cobinamide kinase (GTP) | Adenosyl cobinamide + GTP -> Adenosyl cobinamide phosphate + GDP + H+ | cytosol | 2.7.1.156 | SD1617_RS21000 | -
CBIAT: Cobinamide adenyltransferase | ATP + Cobinamide + H+ <-> Adenosyl cobinamide + triphosphate(5-) | cytosol | 2.5.1.17 | SD1617_RS26440 | -
ADCPS2: adenosylcobinamide-phosphate synthase | adenosyl-cobyric acid + D-1-Aminopropan-2-ol O-phosphate + ATP -> Adenosyl cobinamide phosphate + ADP + H+ + phosphate | cytosol | 6.3.1.10 | 754093.3.4776_35.peg or 754093.3.5049.peg | -
CPPPGO2: Oxygen Independent coproporphyrinogen-III oxidase | 2 S-Adenosyl-L-methionine + Coproporphyrinogen III -> 2 CO2 + 2 5-Deoxyadenosine + 2 L-methionine + Protoporphyrinogen IX | cytosol | 1.3.99.22 | SD1617_RS01150 | -
PPPGO3: protoporphyrinogen oxidase (anaerobic) | 3 Fumarate + Protoporphyrinogen IX -> Protoporphyrin + 3 Succinate | cytosol | 1.3.3.4 | SD1617_RS04985 | -
CYRDAAT: cob(I)yrinic acid a,c-diamide adenosyltransferase | ATP + Cob(I)yrinate a,c diamide + H+ -> Adenosyl cobyrinate diamide + triphosphate(5-) | cytosol | 2.5.1.17 | 754093.3.6029_31.peg | -
RZ5PP: alpha-ribazole 5-phosphate phosphatase | N1-(5-Phospho-alpha-D-ribosyl)-5,6-dimethylbenzimidazole + H2O -> phosphate + N1-(alpha-D-ribosyl)-5,6-dimethylbenzimidazole | cytosol | 3.1.3.- | - | -
UPP3MT3: S adenosyl L methionine uroporphyrinogen III C methyltransferase | S-Adenosyl-L-methionine + Uroporphyrinogen III <-> S-Adenosyl-L-homocysteine + H+ + Precorrin 1 | cytosol | - | SD1617_RS10370 | -
P1CM: S adenosyl L methionine precorrin 1 C methyltransferase | S-Adenosyl-L-methionine + Precorrin 1 <-> S-Adenosyl-L-homocysteine + dihydrosirohydrochlorin | cytosol | - | SD1617_RS10370 | -
SHCHD2: sirohydrochlorin dehydrogenase (NAD) | dihydrosirohydrochlorin + NAD+ -> H+ + NADH + sirohydrochlorin | cytosol | 1.3.1.76, 2.1.1.107 | 754093.3.2321_1_2.peg or 754093.3.2321_1_2.peg | -
SHCHF: sirohydrochlorin ferrochelatase | Fe2+ + sirohydrochlorin -> 3 H+ + Siroheme | cytosol | 2.1.1.107, 1.3.1.76, 4.99.1.4 | SD1617_RS10370 | -

Genes: 754093.3.4776_35.peg, 754093.3.5049.peg, SD1617_RS21000, 754093.3.4777_37.peg, SD1617_RS26440, SD1617_RS01150, 754093.3.6029_31.peg, SD1617_RS10370, SD1617_RS04985, 754093.3.2321_1_2.peg